iJL197 (jclachance/iJL208): Amino acid salvage
Organism: an organism or community that the file does not name
17 reactions and 7 genes.

1. aminopeptidase (AMPEP1)
   L-alanyl-L-aspartate + H2O <=> L-Alanine + L-Aspartate  (cytosol)
   Genes: Mfl056 or (pepA and pepA and pepA) or map or Mfl241 or Mfl379

2. aminopeptidase (AMPEP12)
   H2O + met-L-ala-L <=> L-Alanine + L-Methionine  (cytosol)
   Genes: Mfl056 or (pepA and pepA and pepA) or map or Mfl241 or Mfl379

3. aminopeptidase (AMPEP2)
   ala-L-gln-L + H2O <=> L-Alanine + L-Glutamine  (cytosol)
   Genes: Mfl056 or (pepA and pepA and pepA) or map or Mfl241 or Mfl379

4. aminopeptidase (AMPEP3)
   ala-L-glu-L + H2O <=> L-Alanine + L-Glutamate  (cytosol)
   Genes: Mfl056 or (pepA and pepA and pepA) or map or Mfl241 or Mfl379

5. aminopeptidase (AMPEP4)
   L-alanylglycine + H2O <=> L-Alanine + Glycine  (cytosol)
   Genes: Mfl056 or (pepA and pepA and pepA) or map or Mfl241 or Mfl379

6. aminopeptidase (AMPEP5)
   Alanylhistidine + H2O <=> L-Alanine + L-Histidine  (cytosol)
   Genes: Mfl056 or (pepA and pepA and pepA) or map or Mfl241 or Mfl379

7. aminopeptidase (AMPEP6)
   N-L-Alanyl-L-leucine + H2O <=> L-Alanine + L-Leucine  (cytosol)
   Genes: Mfl056 or (pepA and pepA and pepA) or map or Mfl241 or Mfl379

8. aminopeptidase (AMPEP7)
   N-L-alanyl-L-threonine + H2O <=> L-Alanine + L-Threonine  (cytosol)
   Genes: Mfl056 or (pepA and pepA and pepA) or map or Mfl241 or Mfl379

9. aminopeptidase (AMPEP10)
   glycyl-L-glutamic acid + H2O <=> L-Glutamate + Glycine  (cytosol)
   Genes: Mfl056 or (pepA and pepA and pepA) or map or Mfl241 or Mfl379

10. aminopeptidase (AMPEP11)
   N-Glycyl-L-methionine + H2O <=> Glycine + L-Methionine  (cytosol)
   Genes: Mfl056 or (pepA and pepA and pepA) or map or Mfl241 or Mfl379

11. aminopeptidase (AMPEP13)
   N-glycyl-L-aspartic acid + H2O <=> L-Aspartate + Glycine  (cytosol)
   Genes: Mfl056 or (pepA and pepA and pepA) or map or Mfl241 or Mfl379

12. aminopeptidase (AMPEP14)
   L-Proline, 1-glycyl- + H2O <=> Glycine + L-Proline  (cytosol)
   Genes: Mfl056 or (pepA and pepA and pepA) or map or Mfl241 or Mfl379

13. aminopeptidase (AMPEP8)
   glycyl-L-asparagine + H2O <=> L-Asparagine + Glycine  (cytosol)
   Genes: Mfl056 or (pepA and pepA and pepA) or map or Mfl241 or Mfl379

14. aminopeptidase (AMPEP9)
   L-Glycylglutamine + H2O <=> L-Glutamine + Glycine  (cytosol)
   Genes: Mfl056 or (pepA and pepA and pepA) or map or Mfl241 or Mfl379

15. glycine hydroxymethyltransferase, reversible (GHMT2r), EC 2.1.2.1
   L-Serine + 5,6,7,8-Tetrahydrofolate <=> Glycine + H2O + 5,10-Methylenetetrahydrofolate  (cytosol)
   Genes: glyA

16. membrane alanyl aminopeptidase (TRIA)
   Cys-Gly + H2O <=> L-Cysteine + Glycine  (cytosol)

17. pyrroline-5-carboxylate reductase (P5CR), EC 1.5.1.2
   1-Pyrroline-5-carboxylate + 2 H+ + NADPH => NADP+ + L-Proline  (cytosol)
   Genes: Mfl045

Genes: Mfl056, pepA, map, Mfl241, Mfl379, glyA, Mfl045